One subsystem of 28131.7 (emmamglass/PATHGENN), a genome-scale metabolic model of Prevotella intermedia: 13 reactions and 16 genes.
The model file names no subsystems; reactions are grouped by the subsystem or pathway that their identifiers have in BiGG, VMH, KEGG or MetaCyc, so a group may be only a fragment of its pathway.
The model names genes by KEGG entries, such as pit:PIN17_A1815. These are probably homologs, not this organism's own genes.

1. 2-Dehydro-3-deoxy-D-octonate-8-phosphate, EC 2.5.1.55, 4.1.2.16
   H2O + Phosphoenolpyruvate + D-Arabinose5-phosphate → 3-Deoxy-D-manno-octulosonate8-phosphate + Phosphate  (cytosol)
   Genes: pit:PIN17_A1815

2. 3-Deoxy-Manno-Octulosonate-8-Phosphatase, EC 3.1.3.45
   H2O + 3-Deoxy-D-manno-octulosonate8-phosphate → Phosphate + KDO  (cytosol)
   Genes: pit:PIN17_0317

3. CTP:3-deoxy-D-manno-octulosonate cytidylyltransferase, EC 2.7.7.38
   KDO + CTP → CMP-KDO + PPi + H+  (cytosol)
   Genes: lyj:FKV23_08795 or pit:PIN17_0312

4. Cmp-3-Deoxy-D-Manno-Oct-2-Ulosonate:(Kdo)-Lipid Iva 3-Deoxy-D-Manno-Oct-2-Ulosonate Transferase, EC 2.4.99.13
   CMP-KDO + KDO-lipid IV(A) ⇌ kdo2-lipid iva + CMP + H+  (cytosol)
   Genes: hor:Hore_18890 or pit:PIN17_A0931

5. LAUROYLACYLTRAN-RXN, EC 2.3.1.-, 2.3.1.241
   kdo2-lipid iva + Dodecanoyl-ACP ⇌ Lauroyl-KDO2-lipid IV(A) + ACP  (cytosol)
   Genes: pit:PIN17_A0664

6. Endotoxin Synthesis (myristoyl transferase), EC 2.3.1.-
   kdo2-lipid a + ACP ⇌ Lauroyl-KDO2-lipid IV(A) + Myristoyl-ACP  (cytosol)
   Genes: btrh:F543_17070

7. (3R)-3-Hydroxymyristoyl-[Acyl-Carrier Protein]:Udp-3-O-[(3R)-3-Hydroxymyristoyl]-Alpha-D-Glucosamine N-Acetyltransferase, EC 2.3.1.191
   UDP-2,3-bis(3-hydroxytetradecanoyl)glucosamine + ACP ⇌ UDP-3-O-(beta-hydroxymyristoyl)-D-glucosamine + HMA  (cytosol)
   Genes: pit:PIN17_A1655

8. LpxC deacetylase, EC 3.5.1.108
   H2O + UDP-3-O-(beta-hydroxymyristoyl)-N-acetylglucosamine ⇌ Acetate + UDP-3-O-(beta-hydroxymyristoyl)-D-glucosamine  (cytosol)
   Genes: pit:PIN17_A1656

9. (R)-3-Hydroxytetradecanoly-[Acyl-Carrier-Protein]:Udp-N-Acetyl-Glucosamine 3-O-(3-Hydroxytetradecanoyl)Transferase, EC 2.3.1.129
   UDP-N-acetylglucosamine + H+ + HMA ⇌ UDP-3-O-(beta-hydroxymyristoyl)-N-acetylglucosamine + ACP  (cytosol)
   Genes: pit:PIN17_A1657 or pit:PIN17_A1934

10. Cmp-3-Deoxy-D-Manno-Oct-2-Ulosonate:Lipid Iva 3-Deoxy-D-Manno-Oct-2-Ulosonate Transferase, EC 2.4.99.12
   Lipid IV(A) + CMP-KDO ⇌ KDO-lipid IV(A) + CMP + H+  (cytosol)
   Genes: hor:Hore_18890 or pit:PIN17_A0931

11. Udp-2,3-Diacylglucosamine Pyrophosphatase, EC 3.6.1.54
   H2O + UDP-2,3-bis(3-hydroxytetradecanoyl)glucosamine → 2 H+ + UMP + Lipid X  (cytosol)
   Genes: pit:PIN17_A0709

12. Udp-2,3-Bis(3-Hydroxytetradecanoyl)Glucosamine:2,3-Bis-(3-Hydroxytetradecanoyl)-Alpha-D-Glucosaminyl-1-Phosphate 2,3-Bis(3-Hydroxytetradecanoyl)-Glucosaminyltransferase, EC 2.4.1.182
   UDP-2,3-bis(3-hydroxytetradecanoyl)glucosamine + Lipid X ⇌ Lipid A disaccharide + UDP  (cytosol)
   Genes: pit:PIN17_A0109 or bacc:BRDCF_p905

13. Lipid-A 4'-Kinase, EC 2.7.1.130
   ATP + Lipid A disaccharide ⇌ ADP + H+ + Lipid IV(A)  (cytosol)
   Genes: pit:PIN17_A1803

Genes: pit:PIN17_A0109, bacc:BRDCF_p905, btrh:F543_17070, pit:PIN17_A0664, pit:PIN17_A1655, hor:Hore_18890, pit:PIN17_A0931, lyj:FKV23_08795, pit:PIN17_0312, pit:PIN17_A1815, pit:PIN17_A1803, pit:PIN17_A1657, pit:PIN17_A1934, pit:PIN17_0317, pit:PIN17_A0709, pit:PIN17_A1656

Subsystem: Lipopolysaccharide biosynthesis